firefly bioluminescence in Bifidobacterium animalis
Subsystem of YL2 (AGStecher/OMM12-Resource), a genome-scale metabolic model of Bifidobacterium animalis. It holds 15 reactions and 2 genes.

1. cellobiose glucohydrolase, EC 3.2.1.21
   H2O + CELB => 2 beta-D-Glucose  (cytosol)
   Genes: QQQ89671_1 or QQQ90909_1

2. cellobiose glucohydrolase, EC 3.2.1.21
   H2O + CELB => 2 D-Glucose  (cytosol)
   Genes: QQQ89671_1 or QQQ90909_1

3. beta-glucosidase (methyl-alpha-D-glucoside), EC 3.2.1.21
   H2O + alpha-Methyl-D-glucoside <=> D-Glucose + Methanol  (cytosol)
   Genes: QQQ89671_1 or QQQ90909_1

4. beta-glucosidase, EC 3.2.1.21
   H2O + beta-Methylglucoside <=> D-Glucose + Methanol  (cytosol)
   Genes: QQQ89671_1 or QQQ90909_1

5. beta-D-Glucosyl-2-coumarinate glucohydrolase, EC 3.2.1.21
   H2O + beta-D-Glucosyl-2-coumarinate => D-Glucose + 2-Coumarinate  (cytosol)
   Genes: QQQ89671_1 or QQQ90909_1

6. D-Glucoside glucohydrolase, EC 3.2.1.21
   H2O + D-Glucoside => D-Glucose + ROH  (cytosol)
   Genes: QQQ89671_1 or QQQ90909_1

7. Cyanoglycoside glucohydrolase, EC 3.2.1.21
   H2O + Cyanoglycoside => D-Glucose + Cyanohydrin  (cytosol)
   Genes: QQQ89671_1 or QQQ90909_1

8. cellobiose glucohydrolase, EC 3.2.1.21
   H2O + beta-Cellobiose => 2 beta-D-Glucose  (cytosol)
   Genes: QQQ89671_1 or QQQ90909_1

9. cellobiose glucohydrolase, EC 3.2.1.21
   H2O + alpha-Cellobiose => 2 ALPHA-D-GLUCOSE  (cytosol)
   Genes: QQQ89671_1 or QQQ90909_1

10. Cyanoglycoside glucohydrolase, EC 3.2.1.21
   H2O + Cyanoglycoside => beta-D-Glucose + Cyanohydrin  (cytosol)
   Genes: QQQ89671_1 or QQQ90909_1

11. Cyanoglycoside glucohydrolase, EC 3.2.1.21
   H2O + Cyanoglycoside => Cyanohydrin + ALPHA-D-GLUCOSE  (cytosol)
   Genes: QQQ89671_1 or QQQ90909_1

12. beta-D-Glucosyl-2-coumarinate glucohydrolase, EC 3.2.1.21
   H2O + beta-D-Glucosyl-2-coumarinate => beta-D-Glucose + 2-Coumarinate  (cytosol)
   Genes: QQQ89671_1 or QQQ90909_1

13. beta-D-Glucosyl-2-coumarinate glucohydrolase, EC 3.2.1.21
   H2O + beta-D-Glucosyl-2-coumarinate => 2-Coumarinate + ALPHA-D-GLUCOSE  (cytosol)
   Genes: QQQ89671_1 or QQQ90909_1

14. 1,4-beta-D-Glucan glucohydrolase, EC 3.2.1.21
   H2O + Cellulose => beta-D-Glucose  (cytosol)
   Genes: QQQ89671_1 or QQQ90909_1

15. Extracellular cellulose degradation, EC 3.2.1.21
   499 H2O + Cellulose-e0 => 500 D-Glucose  (extracellular space)
   Genes: QQQ89671_1 or QQQ90909_1

Genes: QQQ89671_1, QQQ90909_1